One subsystem of tissueModel_scramble (opencobra/cobratoolbox), a genome-scale metabolic model of Homo sapiens: 8 reactions and 8 genes.

1. Alanine---glyoxylate aminotransferase, glyoxysome, EC 2.6.1.44
   ala-L + Glyoxylate -> Glycine + Pyruvate  (peroxisome)
   Genes: AGXT

2. Alanine racemase, EC 5.1.1.1
   ala-L -> ala-D  (cytosol)
   Genes: PLPBP

3. L-asparaginase (mitochondrial), EC 3.5.1.1, 3.5.1.38, 3.5.5.4
   asn-L + H2O -> asp-L + Ammonium  (mitochondrion)
   Genes: ASRGL1

4. Aspartate N-acetyltransferase, mitochondrial, EC 2.3.1.17
   Acetyl-CoA + asp-L -> N-Acetyl-L-aspartate + Coenzyme A + H+  (mitochondrion)

5. Aspartate transaminase, EC 2.6.1.1
   2-Oxoglutarate + asp-L <-> glu-L + Oxaloacetate  (mitochondrion)
   Genes: GOT2

6. N-Acetyl-L-aspartate amidohydrolase, EC 3.5.1.14, 3.5.1.15
   N-Acetyl-L-aspartate + H2O -> Acetate + asp-L  (cytosol)
   Genes: (ASPA) or (ACY3)

7. Asparagine synthase (glutamine-hydrolysing), EC 6.3.5.4
   asp-L + ATP C10H12N5O13P3 + gln-L + H2O -> AMP C10H12N5O7P + asn-L + glu-L + H+ + Diphosphate  (cytosol)
   Genes: (ASNS) or (ASNS) or (ASNS)

8. Aspartate transaminase, EC 2.6.1.1
   2-Oxoglutarate + asp-L <-> glu-L + Oxaloacetate  (cytosol)
   Genes: GOT1

Subsystem: Alanine and Aspartate Metabolism